One subsystem of Results_151012_glucose_0.25_iMM904_NADcorrected_1127_FTHFLm_YPD (tlawrence3/Tasmanian-Devil), a genome-scale metabolic model of Saccharomyces cerevisiae S288C: 18 reactions and 22 genes.
The model file names no subsystems; reactions are grouped by the subsystem or pathway that their identifiers have in BiGG, VMH, KEGG or MetaCyc, so a group may be only a fragment of its pathway.

reaction | equation | compartment | EC | gene rule | PMID
Adenylosuccinate lyase | S 2 5 Amino 1 5 phospho D ribosyl imidazole 4 carboxamidosuccinate ⇌ 5 Amino 1 5 Phospho D ribosyl imidazole 4 carboxamide + Fumarate | cytosol | 4.3.2.2 | ADE13 | -
Phosphoribosylaminoimidazolecarboxamide formyltransferase | 10_Formyltetrahydrofolate + 5 Amino 1 5 Phospho D ribosyl imidazole 4 carboxamide ⇌ 5 Formamido 1 5 phospho D ribosyl imidazole 4 carboxamide + 5 6 7 8 Tetrahydrofolate | cytosol | 2.1.2.3 | ADE16 or ADE17 | -
IMP cyclohydrolase | H2O + IMP ⇌ 5 Formamido 1 5 phospho D ribosyl imidazole 4 carboxamide | cytosol | 2.1.2.3, 3.5.4.10 | ADE16 or ADE17 | -
Adenylsuccinate lyase | N6 1 2 Dicarboxyethyl AMP ⇌ AMP + Fumarate | cytosol | 4.3.2.2 | ADE13 | -
Adenylosuccinate synthase | L_Aspartate + GTP + IMP → N6 1 2 Dicarboxyethyl AMP + GDP + 2 H + Phosphate | cytosol | 6.3.4.4 | ADE12 | -
Aspartate carbamoyltransferase | L_Aspartate + Carbamoyl_phosphate → N Carbamoyl L aspartate + H + Phosphate | cytosol | 2.1.3.2 | URA2 | -
Dihydroorotase | S Dihydroorotate + H2O ⇌ N Carbamoyl L aspartate + H | cytosol | 3.5.2.3 | URA4 or URA2 | -
CTP synthase (glutamine) | ATP + L_Glutamine + H2O + UTP → ADP + CTP + L_Glutamate + 2 H + Phosphate | cytosol | 6.3.4.2 | URA7 or URA8 | -
Dihydoorotic acid dehydrogenase  irreversible | S Dihydroorotate + O2 → Hydrogen_peroxide + Orotate | cytosol | 1.3.99.11 | URA1 | -
Orotate phosphoribosyltransferase | Orotidine 5 phosphate + Diphosphate ⇌ Orotate + 5 Phospho alpha D ribose 1 diphosphate | cytosol | 2.4.2.10 | URA5 or URA10 | -
Glutamine phosphoribosyldiphosphate amidotransferase | L_Glutamine + H2O + 5 Phospho alpha D ribose 1 diphosphate → L_Glutamate + Diphosphate + 5 Phospho beta D ribosylamine | cytosol | 2.4.2.14 | ADE4 | -
Phosphoribosylglycinamide synthase | ATP + Glycine + 5 Phospho beta D ribosylamine ⇌ ADP + N1 5 Phospho D ribosyl glycinamide + H + Phosphate | cytosol | 6.3.4.13 | ADE57 | -
IMP dehydrogenase | H2O + IMP + NAD+ → H + Nicotinamide adenine dinucleotide reduced + Xanthosine 5 phosphate | cytosol | 1.1.1.205 | IMD2 or IMD3 or YAR075W or IMD4 or YAR073W | -
GMP synthase | ATP + L_Glutamine + H2O + Xanthosine 5 phosphate → AMP + L_Glutamate + GMP + 2 H + Diphosphate | cytosol | 6.3.5.2 | GUA1 | -
Guanylate kinase  GMPdATP | dATP + GMP ⇌ dADP + GDP | cytosol | 2.7.4.8 | GUK1 | -
Orotidine-5'-phosphate decarboxylase | H + Orotidine 5 phosphate → CO2 + UMP | cytosol | 4.1.1.23 | URA3 | -
Phosphoribosylformylglycinamidine synthase | ATP + N2 Formyl N1 5 phospho D ribosyl glycinamide + L_Glutamine + H2O → ADP + 2 Formamido N1 5 phospho D ribosyl acetamidine + L_Glutamate + H + Phosphate | cytosol | 6.3.5.3 | ADE6 | -
Phosphoribosylaminoimidazole synthase | ATP + 2 Formamido N1 5 phospho D ribosyl acetamidine → ADP + 5 amino 1 5 phospho D ribosyl imidazole + 2 H + Phosphate | cytosol | 6.3.3.1 | ADE57 | -

Subsystem: Purine and Pyrimidine Biosynthesis